Gut microbiome atlas model msp_0446c: genome-scale metabolic model of Oribacterium sinus (metagenomic species pangenome msp_0446c)
An automatically built model of a metagenomic species pangenome from the Human Gut Microbiome Atlas. It has no gene rules.

The model has 1594 reactions, 1532 metabolites and 0 genes. Metabolites by compartment: cytosol 1391, boundary 140, extracellularC 1.
The model file names no subsystems; reactions are grouped by the subsystem or pathway that their identifiers have in BiGG, VMH, KEGG or MetaCyc, so a group may be only a fragment of its pathway.

Subsystems (reactions, genes):
- Reactions with no subsystem: 530, 0
- Transport: 151, 0
- Exchange and demand reactions: 131, 0
- Purine metabolism: 60, 0
- Pyrimidine metabolism: 45, 0
- Fatty acid biosynthesis: 36, 0
- Cysteine and methionine metabolism: 28, 0
- Glycolysis / Gluconeogenesis: 23, 0
- Arginine and proline metabolism: 23, 0
- Galactose metabolism: 20, 0
- Amino sugar and nucleotide sugar metabolism: 19, 0
- Aminoacyl-tRNA biosynthesis: 18, 0
- Phenylalanine, tyrosine and tryptophan biosynthesis: 17, 0
- One carbon pool by folate: 17, 0
- Nicotinate and nicotinamide metabolism: 16, 0
- Terpenoid backbone biosynthesis: 16, 0
- Porphyrin and chlorophyll metabolism: 15, 0
- Pentose phosphate pathway: 15, 0
- Starch and sucrose metabolism: 14, 0
- Glycine, serine and threonine metabolism: 14, 0
- Glycerophospholipid metabolism: 14, 0
- Lysine biosynthesis: 13, 0
- Ubiquinone and other terpenoid-quinone biosynthesis: 12, 0
- Glycerolipid metabolism: 12, 0
- Valine, leucine and isoleucine biosynthesis: 12, 0
- Valine, leucine and isoleucine degradation: 12, 0
- Pantothenate and CoA biosynthesis: 11, 0
- Pyruvate metabolism: 11, 0
- Thiamine metabolism: 11, 0
- Drug metabolism - other enzymes: 11, 0
- Alanine, aspartate and glutamate metabolism: 10, 0
- Propanoate metabolism: 10, 0
- Riboflavin metabolism: 9, 0
- Fatty Acid Degradation: 9, 0
- Peptidoglycan biosynthesis: 9, 0
- Citrate cycle (TCA cycle): 8, 0
- Fructose and mannose metabolism: 8, 0
- Streptomycin biosynthesis: 7, 0
- Histidine metabolism: 7, 0
- Butanoate metabolism: 7, 0
- Selenocompound metabolism: 7, 0
- Glutathione metabolism: 6, 0
- Vitamin B6 metabolism: 6, 0
- Phenylalanine metabolism: 6, 0
- Glyoxylate and dicarboxylate metabolism: 6, 0
- Tryptophan metabolism: 6, 0
- Inositol phosphate metabolism: 6, 0
- Sphingolipid metabolism: 6, 0
- beta-Alanine metabolism: 5, 0
- Methane metabolism: 5, 0
- Chloroalkane and chloroalkene degradation: 5, 0
- Nitrogen metabolism: 4, 0
- Pentose and glucuronate interconversions: 4, 0
- Lysine degradation: 4, 0
- Primary bile acid biosynthesis: 4, 0
- Steroid hormone biosynthesis: 4, 0
- Taurine and hypotaurine metabolism: 3, 0
- D-Glutamine and D-glutamate metabolism: 3, 0
- Phosphonate and phosphinate metabolism: 3, 0
- Benzoate degradation: 3, 0
- Ascorbate and aldarate metabolism: 3, 0
- Biosynthesis of vancomycin group antibiotics: 3, 0
- Ether lipid metabolism: 3, 0
- Lipoic acid metabolism: 3, 0
- D-Alanine metabolism: 2, 0
- Sulfur metabolism: 2, 0
- Folate biosynthesis: 2, 0
- Carbon fixation in photosynthetic organisms: 2, 0
- Biotin metabolism: 2, 0
- Cyanoamino acid metabolism: 2, 0
- Tyrosine metabolism: 2, 0
- Polyketide sugar unit biosynthesis: 2, 0
- Steroid biosynthesis: 2, 0
- Phenylpropanoid biosynthesis: 2, 0
- Caprolactam degradation: 2, 0
- Styrene degradation: 2, 0
- Lipopolysaccharide biosynthesis: 2, 0
- Xylene degradation: 2, 0
- Limonene and pinene degradation: 2, 0
- Naphthalene degradation: 2, 0
- Arachidonic acid metabolism: 2, 0
- Retinol metabolism: 2, 0
- (aminomethyl)phosphonate degradation: 1, 0
- pyruvate fermentation to acetate and lactate I: 1, 0
- superoxide radicals degradation: 1, 0
- glucose and glucose-1-phosphate degradation: 1, 0
- Carbon fixation pathways in prokaryotes: 1, 0
- S-methyl-5-thio-alpha-D-ribose 1-phosphate degradation II: 1, 0
- sorbitol biosynthesis II: 1, 0
- glycerol degradation V: 1, 0
- Synthesis and degradation of ketone bodies: 1, 0
- succinoglycan biosynthesis: 1, 0
- sedoheptulose bisphosphate bypass: 1, 0
- L-lysine biosynthesis I: 1, 0
- C5-Branched dibasic acid metabolism: 1, 0
- phenylmercury acetate degradation: 1, 0
- methylglyoxal degradation VI: 1, 0
- superpathway of seleno-compound metabolism: 1, 0
- D-Arginine and D-ornithine metabolism: 1, 0
- enterobacterial common antigen biosynthesis: 1, 0
- lactose degradation II: 1, 0
- acetyl-CoA fermentation to butanoate II: 1, 0
- Aminobenzoate degradation: 1, 0
- Biosynthesis of ansamycins: 1, 0
- Bisphenol degradation: 1, 0
- N-Glycan biosynthesis: 1, 0
- S-adenosyl-L-methionine cycle I: 1, 0
- Glycosphingolipid biosynthesis - ganglio series: 1, 0
- UREA CYCLE: 1, 0
- Biosynthesis of unsaturated fatty acids: 1, 0
- superpathway of cytosolic glycolysis (plants), pyruvate dehydrogenase and TCA cycle: 1, 0
- superpathway of fatty acid biosynthesis II (plant): 1, 0
- superpathway of branched chain amino acid biosynthesis: 1, 0
- spermine and spermidine degradation I: 1, 0
- superpathway of phospholipid biosynthesis I (bacteria): 1, 0
- Flavone and flavonol biosynthesis: 1, 0
- 1,5-anhydrofructose degradation: 1, 0
- Drug metabolism - cytochrome P450: 1, 0
- ketogluconate metabolism: 1, 0
- ATP biosynthesis: 1, 0
- L-leucine degradation I: 1, 0

Biomass reaction Biomass_Bacteria: 54.613 H2O + 59.98 ATP + 0.001787 NAD + 4.5e-05 NADH + 0.000335 NADPH + 0.000112 NADP + 0.000168 CoA + 0.01128 NH3 + 0.000223 FAD + 0.000223 Pyridoxal phosphate + 0.000223 S-Adenosyl-L-methionine + 0.000279 Acetyl-CoA + 0.2557 L-Glutamate + 0.000223 Heme + 0.003008 Mn2+ + 0.5953 Glycine + 0.003008 Zn2+ + 0.4991 L-Alanine + 0.2091 GTP + 0.3334 L-Lysine + 0.2342 L-Aspartate + 0.000223 GSH + 0.00376 Sulfate + 0.2874 L-Arginine + 0.1298 CTP + 0.2557 L-Glutamine + 0.2097 L-Serine + 0.000223 TPP + 0.003008 Cu2+ + 0.1493 L-Methionine + 0.1401 UTP + 0.004512 Ca2+ + 0.05523 L-Tryptophan + 0.18 L-Phenylalanine + 0.134 L-Tyrosine + 3.1e-05 Malonyl-CoA + 9.8e-05 Succinyl-CoA + 0.08899 L-Cysteine + 0.000223 Tetrahydrofolate + 0.004512 Cl- + 0.4378 L-Leucine + 0.02481 dATP + 0.03327 Putrescine + 0.0921 L-Histidine + 0.000223 5-10-Methylenetetrahydrofolate + 0.2148 L-Proline + 0.2342 L-Asparagine + 0.003008 Co2+ + 0.4119 L-Valine + 0.2465 L-Threonine + 0.000223 10-Formyltetrahydrofolate + 0.000223 Chorismate + 0.000223 Riboflavin + 0.02561 dGTP + 0.007519 Mg + 0.006744 Spermidine + 0.2823 L-Isoleucine + 0.000223 5-Methyltetrahydrofolate + 0.02561 dCTP + 0.02481 TTP + 0.000223 Siroheme + 5.5e-05 Bactoprenyl diphosphate + 0.006767 Fe2+ + 0.006767 fe3 + 0.001345 two linked disacharide tripeptide murein units (uncrosslinked, middle of chain) + 0.000605 two disacharide linked murein units, tripeptide crosslinked tetrapeptide (A2pm->D-ala) (middle of chain) + 0.005381 two linked disacharide tetrapeptide murein units (uncrosslinked, middle of chain) + 0.005448 two disacharide linked murein units, tetrapeptide corsslinked tetrapeptide (A2pm->D-ala) (middle of chain) + 0.000673 three disacharide linked murein units (tetrapeptide crosslinked tetrapeptide (A2pm->D-ala) & tetrapeptide corsslinked tetrapeptide (A2pm->D-ala)) (middle of chain) => 59.81 ADP + 58.8062 Phosphate + 0.7498 PPi + 59.81 H+ + Biomass